# Biosynthesis of secondary metabolites - Corynebacterium glutamicum ATCC 21831 (part 2 of 2)
KEGG pathway cgj01110
Organism: Corynebacterium glutamicum ATCC 21831 (Prokaryotes > Bacteria > Actinomycetota > Corynebacterium)
Projected from a reference pathway through KEGG orthologs, so not all of it need apply to this organism.

Further reactions:
Pyruvate <=> Acetyl-CoA. Pyruvate + CoA + NAD+ <=> Acetyl-CoA + CO2 + NADH + H+ (R00209, EC 1.2.1.104). Catalysed by pyruvate dehydrogenase E1 component: AR0_10705; dihydrolipoyl dehydrogenase: AR0_02365; pyruvate dehydrogenase E2 component (dihydrolipoyllysine-residue acetyltransferase): AR0_10490.
Oxaloacetate <=> Phosphoenolpyruvate. GTP + Oxaloacetate <=> GDP + Phosphoenolpyruvate + CO2 (R00431, EC 4.1.1.32). Catalysed by phosphoenolpyruvate carboxykinase (GTP): AR0_13900.
Oxaloacetate <=> Phosphoenolpyruvate. ITP + Oxaloacetate <=> IDP + Phosphoenolpyruvate + CO2 (R00726, EC 4.1.1.32). Catalysed by phosphoenolpyruvate carboxykinase (GTP): AR0_13900.
L-Tyrosine <=> 3-(4-Hydroxyphenyl)pyruvate. L-Tyrosine + 2-Oxoglutarate <=> 3-(4-Hydroxyphenyl)pyruvate + L-Glutamate (R00734, EC 2.6.1.9). Catalysed by histidinol-phosphate aminotransferase: AR0_01390.
Isopentenyl diphosphate + Geranyl diphosphate <=> 2-cis,6-trans-Farnesyl diphosphate. Geranyl diphosphate + Isopentenyl diphosphate <=> 2-cis,6-trans-Farnesyl diphosphate + Diphosphate (R08528, EC 2.5.1.68). Catalysed by short-chain Z-isoprenyl diphosphate synthase: AR0_05470.
Dimethylallyl diphosphate <=> tRNA containing 6-isopentenyladenosine. Dimethylallyl diphosphate + tRNA adenine <=> Diphosphate + tRNA containing 6-isopentenyladenosine (R01122, EC 2.5.1.75). Catalysed by tRNA dimethylallyltransferase: AR0_09165.
Dimethylallyl diphosphate <=> 1-Hydroxy-2-methyl-2-butenyl 4-diphosphate. Dimethylallyl diphosphate + 2 Oxidized ferredoxin + H2O <=> 1-Hydroxy-2-methyl-2-butenyl 4-diphosphate + 2 Reduced ferredoxin + 2 H+ (R08210, EC 1.17.7.4). Catalysed by 4-hydroxy-3-methylbut-2-en-1-yl diphosphate reductase: AR0_05630.
Menaquinone <=> Menaquinol. Menaquinone + H+ + NADH <=> Menaquinol + NAD+ (R02964, EC 1.6.5.2). Catalysed by NAD(P)H dehydrogenase (quinone): AR0_07385.
2,3-Dihydroxybenzoate <=> Enterochelin. 6 ATP + 3 2,3-Dihydroxybenzoate + 3 L-Serine <=> Enterochelin + 6 AMP + 6 Diphosphate (R07644, EC 6.3.2.14). Catalysed by enterobactin synthetase component D / holo-[acyl-carrier protein] synthase: AR0_09340.
Phylloquinol <=> Phylloquinone. Phylloquinone + NADH + H+ <=> Phylloquinol + NAD+ (R03816, EC 1.6.5.2). Catalysed by NAD(P)H dehydrogenase (quinone): AR0_07385.
Diacetyl <=> (S)-Acetoin. Diacetyl + NADH + H+ <=> (S)-Acetoin + NAD+ (R09078, EC 1.1.1.304). Catalysed by meso-butanediol dehydrogenase / (S,S)-butanediol dehydrogenase / diacetyl reductase: AR0_12965.
L-Valine <=> 3-Methyl-2-oxobutanoic acid. L-Valine + Pyruvate <=> 3-Methyl-2-oxobutanoic acid + L-Alanine (R01215, EC 2.6.1.66). Catalysed by alanine-synthesizing transaminase: AR0_13810.
2-Oxoglutarate <=> Succinyl-CoA. 2-Oxoglutarate + CoA + NAD+ <=> Succinyl-CoA + CO2 + NADH + H+ (R08549, EC 1.2.1.105). Catalysed by dihydrolipoyl dehydrogenase: AR0_02365; multifunctional 2-oxoglutarate metabolism enzyme: kgd (AR0_06145).
L-Glutamate <=> 2-Oxoglutarate. 2 L-Glutamate + NADP+ <=> L-Glutamine + 2-Oxoglutarate + NADPH + H+ (R00114, EC 1.4.1.13). Catalysed by glutamate synthase (NADPH) large chain: AR0_01210; glutamate synthase (NADPH) small chain: gltD (AR0_01215).
L-Glutamate <=> L-Glutamyl 5-phosphate. ATP + L-Glutamate <=> ADP + L-Glutamyl 5-phosphate (R00239, EC 2.7.2.11). Catalysed by glutamate 5-kinase: AR0_11285.
L-Glutamate <=> N-Acetyl-L-glutamate. Acetyl-CoA + L-Glutamate <=> CoA + N-Acetyl-L-glutamate (R00259, EC 2.3.1.1). Catalysed by glutamate N-acetyltransferase / amino-acid N-acetyltransferase: AR0_07500; N-acetylglutamate synthase: AR0_13300.
N-Acetyl-L-glutamate <=> N-Acetyl-L-glutamate 5-phosphate. ATP + N-Acetyl-L-glutamate <=> ADP + N-Acetyl-L-glutamate 5-phosphate (R02649, EC 2.7.2.8). Catalysed by acetylglutamate kinase: AR0_07505.
Uroporphyrinogen I <=> Coproporphyrinogen I. Uroporphyrinogen I <=> Coproporphyrinogen I + 4 CO2 (R04972, EC 4.1.1.37). Catalysed by uroporphyrinogen decarboxylase: AR0_02725.
Coproporphyrinogen III <=> Coproporphyrin III. Coproporphyrinogen III + 3 Oxygen <=> Coproporphyrin III + 3 Hydrogen peroxide (R04178, EC 1.3.3.15). Catalysed by protoporphyrinogen/coproporphyrinogen III oxidase: AR0_02730.
Heme <=> Heme O. Heme + H2O + trans,trans-Farnesyl diphosphate <=> Heme O + Diphosphate (R07411, EC 2.5.1.141). Catalysed by heme o synthase: AR0_08380.
Heme O <=> Heme A. Heme O + H2O + 2 Acceptor <=> Heme A + 2 Reduced acceptor (R07412, EC 1.17.99.9). Catalysed by heme a synthase: AR0_08365.
Heme <=> Biliverdin. Heme + 6 Reduced ferredoxin + 3 Oxygen + 6 H+ <=> Biliverdin + Fe2+ + CO + 6 Oxidized ferredoxin + 3 H2O (R11579, EC 1.14.15.20). Catalysed by heme oxygenase (biliverdin-producing, ferredoxin): AR0_10620.
3-Phospho-D-glycerate <=> 3-Phospho-D-glyceroyl phosphate. ATP + 3-Phospho-D-glycerate <=> ADP + 3-Phospho-D-glyceroyl phosphate (R01512, EC 2.7.2.3). Catalysed by phosphoglycerate kinase: pgk (AR0_08440).
3-Phospho-D-glycerate <=> 3-Phosphonooxypyruvate. 3-Phospho-D-glycerate + NAD+ <=> 3-Phosphonooxypyruvate + NADH + H+ (R01513, EC 1.1.1.95). Catalysed by D-3-phosphoglycerate dehydrogenase / 2-oxoglutarate reductase: AR0_06900.
L-Serine <=> Pyruvate. L-Serine <=> Pyruvate + Ammonia (R00220, EC 4.3.1.17, 4.3.1.19). Catalysed by L-serine dehydratase: AR0_08725; threonine dehydratase: AR0_10110.
L-Serine <=> O-Phospho-L-serine. O-Phospho-L-serine + H2O <=> L-Serine + Orthophosphate (R00582, EC 3.1.3.3). Catalysed by phosphoserine phosphatase: AR0_12115.
O-Phospho-L-serine <=> 3-Phosphonooxypyruvate. O-Phospho-L-serine + 2-Oxoglutarate <=> 3-Phosphonooxypyruvate + L-Glutamate (R04173, EC 2.6.1.52). Catalysed by phosphoserine aminotransferase: AR0_04695.
L-Cystathionine <=> L-Homocysteine. L-Cystathionine + H2O <=> L-Homocysteine + Ammonia + Pyruvate (R01286, EC 4.4.1.13). Catalysed by cysteine-S-conjugate beta-lyase: AR0_11045.
L-Homocysteine <=> L-Methionine. 5-Methyltetrahydrofolate + L-Homocysteine <=> Tetrahydrofolate + L-Methionine (R00946, EC 2.1.1.13). Catalysed by 5-methyltetrahydrofolate--homocysteine methyltransferase: AR0_08075.
2-(2'-Methylthio)ethylmalic acid <=> 3-(2'-Methylthio)ethylmalic acid (R08620, EC 4.2.1.170). Catalysed by 3-isopropylmalate/(R)-2-methylmalate dehydratase large subunit: AR0_07080.
2-Oxo-5-methylthiopentanoic acid <=> Homomethionine. 2-Oxo-5-methylthiopentanoic acid + L-Amino acid <=> Homomethionine + 2-Oxo acid (R08622, EC 2.6.1.-). Catalysed by branched-chain amino acid aminotransferase: AR0_10475.
D-Glycerate <=> 2-Phospho-D-glycerate. D-Glycerate + ATP <=> 2-Phospho-D-glycerate + ADP (R08572, EC 2.7.1.165). Catalysed by glycerate 2-kinase: AR0_09815.
2-Phospho-D-glycerate <=> Phosphoenolpyruvate. 2-Phospho-D-glycerate <=> Phosphoenolpyruvate + H2O (R00658, EC 4.2.1.11). Catalysed by enolase 1/2/3: eno (AR0_05400).
2-Phospho-D-glycerate <=> 3-Phospho-D-glycerate (R01518, EC 5.4.2.11). Catalysed by 2,3-bisphosphoglycerate-dependent phosphoglycerate mutase: gpmA (AR0_02560).
Ammonia <=> L-Glutamine. L-Glutamine + H2O <=> L-Glutamate + Ammonia (R00256, EC 3.5.1.2, 6.3.5.5). Catalysed by glutaminase: AR0_11935; carbamoyl-phosphate synthase large subunit: carB; carbamoyl-phosphate synthase small subunit: AR0_08555; phosphoribosylformylglycinamidine synthase subunit PurQ / glutaminase: AR0_12460.
L-Proline <=> (S)-1-Pyrroline-5-carboxylate. L-Proline + NAD+ <=> (S)-1-Pyrroline-5-carboxylate + NADH + H+ (R01248, EC 1.5.1.2). Catalysed by pyrroline-5-carboxylate reductase: AR0_02605.
L-Proline <=> (S)-1-Pyrroline-5-carboxylate. L-Proline + NADP+ <=> (S)-1-Pyrroline-5-carboxylate + NADPH + H+ (R01251, EC 1.5.1.2). Catalysed by pyrroline-5-carboxylate reductase: AR0_02605.
L-Proline <=> (S)-1-Pyrroline-5-carboxylate. L-Proline + Quinone <=> (S)-1-Pyrroline-5-carboxylate + Hydroquinone (R01253, EC 1.5.5.2). Catalysed by RHH-type transcriptional regulator, proline utilization regulon repressor / proline dehydrogenase / delta 1-pyrroline-5-carboxylate dehydrogenase: AR0_00785.
Links sn-Glycerol 3-phosphate and Glycerol. sn-Glycerol 3-phosphate + H2O <=> Glycerol + Orthophosphate (R00841, EC 3.1.3.21). Catalysed by glycerol-1-phosphatase: AR0_07585.
Links D-Glyceraldehyde and D-Glycerate. D-Glyceraldehyde + NAD+ + H2O <=> D-Glycerate + NADH + H+ (R01752, EC 1.2.1.3). Catalysed by aldehyde dehydrogenase (NAD+): AR0_03350, AR0_12945.
Phosphatidate <=> CDP-diacylglycerol. CTP + Phosphatidate <=> Diphosphate + CDP-diacylglycerol (R01799, EC 2.7.7.41). Catalysed by phosphatidate cytidylyltransferase: AR0_09545.
Phosphatidate <=> 1-Acyl-sn-glycerol 3-phosphate. Phosphatidate + CoA <=> 1-Acyl-sn-glycerol 3-phosphate + Acyl-CoA (R02241, EC 2.3.1.51). Catalysed by 1-acyl-sn-glycerol-3-phosphate acyltransferase: AR0_10380.
Links Triacylglycerol and 1,2-Diacyl-sn-glycerol. Triacylglycerol + CoA <=> 1,2-Diacyl-sn-glycerol + Acyl-CoA (R02251, EC 2.3.1.20). Catalysed by diacylglycerol O-acyltransferase / trehalose O-mycolyltransferase / mycolyltransferase Ag85: AR0_13980.
ADP <=> ATP. ATP + NDP <=> ADP + Nucleoside triphosphate (R00331, EC 2.7.4.6). Catalysed by nucleoside-diphosphate kinase: AR0_11345.
L-Glutamate 5-semialdehyde <=> L-Glutamyl 5-phosphate. L-Glutamate 5-semialdehyde + Orthophosphate + NADP+ <=> L-Glutamyl 5-phosphate + NADPH + H+ (R03313, EC 1.2.1.41). Catalysed by glutamate-5-semialdehyde dehydrogenase: AR0_11275.
N-Acetyl-L-glutamate 5-semialdehyde <=> N-Acetyl-L-glutamate 5-phosphate. N-Acetyl-L-glutamate 5-semialdehyde + Orthophosphate + NADP+ <=> N-Acetyl-L-glutamate 5-phosphate + NADPH + H+ (R03443, EC 1.2.1.38). Catalysed by N-acetyl-gamma-glutamyl-phosphate reductase: AR0_07495.
S-Adenosylmethioninamine + Putrescine <=> Spermidine. S-Adenosylmethioninamine + Putrescine <=> 5'-Methylthioadenosine + Spermidine (R01920, EC 2.5.1.16). Catalysed by spermidine synthase: AR0_13100.
sn-Glycerol 3-phosphate <=> Glycerone phosphate. sn-Glycerol 3-phosphate + NAD+ <=> Glycerone phosphate + NADH + H+ (R00842, EC 1.1.1.94). Catalysed by glycerol-3-phosphate dehydrogenase (NAD(P)+): AR0_07110.
sn-Glycerol 3-phosphate <=> Glycerone phosphate. sn-Glycerol 3-phosphate + NADP+ <=> Glycerone phosphate + NADPH + H+ (R00844, EC 1.1.1.94). Catalysed by glycerol-3-phosphate dehydrogenase (NAD(P)+): AR0_07110.
sn-Glycerol 3-phosphate <=> Glycerone phosphate. sn-Glycerol 3-phosphate + FAD <=> Glycerone phosphate + FADH2 (R00848, EC 1.1.5.3). Catalysed by glycerol-3-phosphate dehydrogenase: AR0_08730.
D-Ribulose 5-phosphate <=> D-Xylulose 5-phosphate (R01529, EC 5.1.3.1). Catalysed by ribulose-phosphate 3-epimerase: AR0_08495.
2-Polyprenyl-6-methoxy-1,4-benzoquinone <=> 2-Polyprenyl-3-methyl-6-methoxy-1,4-benzoquinone. 2-Polyprenyl-6-methoxy-1,4-benzoquinone + S-Adenosyl-L-methionine <=> 2-Polyprenyl-3-methyl-6-methoxy-1,4-benzoquinone + S-Adenosyl-L-homocysteine (R08774). Catalysed by demethylmenaquinone methyltransferase / 2-methoxy-6-polyprenyl-1,4-benzoquinol methylase: AR0_02905.
D-Fructose 6-phosphate <=> D-Fructose 1,6-bisphosphate. ATP + D-Fructose 6-phosphate <=> ADP + D-Fructose 1,6-bisphosphate (R00756, EC 2.7.1.11). Catalysed by ATP-dependent phosphofructokinase / diphosphate-dependent phosphofructokinase: AR0_06750.
D-Fructose 1,6-bisphosphate <=> Glycerone phosphate + D-Glyceraldehyde 3-phosphate (R01068, EC 4.1.2.13). Catalysed by fructose-bisphosphate aldolase, class II: AR0_13420.
D-Glyceraldehyde 3-phosphate <=> Glycerone phosphate (R01015, EC 5.3.1.1). Catalysed by triosephosphate isomerase (TIM): AR0_08435.
D-Glyceraldehyde 3-phosphate + D-Fructose 6-phosphate <=> D-Erythrose 4-phosphate + D-Xylulose 5-phosphate. D-Fructose 6-phosphate + D-Glyceraldehyde 3-phosphate <=> D-Erythrose 4-phosphate + D-Xylulose 5-phosphate (R01067, EC 2.2.1.1). Catalysed by transketolase: AR0_08385.
D-Glyceraldehyde 3-phosphate + Sedoheptulose 7-phosphate <=> D-Xylulose 5-phosphate + D-Ribose 5-phosphate. Sedoheptulose 7-phosphate + D-Glyceraldehyde 3-phosphate <=> D-Ribose 5-phosphate + D-Xylulose 5-phosphate (R01641, EC 2.2.1.1). Catalysed by transketolase: AR0_08385.
D-Ribose 5-phosphate <=> 5-Phospho-alpha-D-ribose 1-diphosphate. ATP + D-Ribose 5-phosphate <=> AMP + 5-Phospho-alpha-D-ribose 1-diphosphate (R01049, EC 2.7.6.1). Catalysed by ribose-phosphate pyrophosphokinase: AR0_05265.
D-Ribose 5-phosphate <=> D-Ribulose 5-phosphate (R01056, EC 5.3.1.6). Catalysed by ribose 5-phosphate isomerase B: AR0_11610.
D-Glyceraldehyde 3-phosphate + Sedoheptulose 7-phosphate <=> D-Erythrose 4-phosphate + D-Fructose 6-phosphate. Sedoheptulose 7-phosphate + D-Glyceraldehyde 3-phosphate <=> D-Erythrose 4-phosphate + D-Fructose 6-phosphate (R08575, EC 2.2.1.2). Catalysed by transaldolase: AR0_08390.
D-Fructose 6-phosphate <=> D-Fructose 1,6-bisphosphate. D-Fructose 1,6-bisphosphate + H2O <=> D-Fructose 6-phosphate + Orthophosphate (R00762, EC 3.1.3.11). Catalysed by fructose-1,6-bisphosphatase II: glpX (AR0_05595).
D-Fructose 6-phosphate <=> D-Fructose 1,6-bisphosphate. Diphosphate + D-Fructose 6-phosphate <=> Orthophosphate + D-Fructose 1,6-bisphosphate (R00764, EC 2.7.1.90). Catalysed by ATP-dependent phosphofructokinase / diphosphate-dependent phosphofructokinase: AR0_06750.
2-Oxoadipate <=> Glutaryl-CoA. 2-Oxoadipate + CoA + NAD+ <=> Glutaryl-CoA + CO2 + NADH + H+ (R01933, EC 1.2.1.-). Catalysed by dihydrolipoyl dehydrogenase: AR0_02365.
Glutaryl-CoA <=> Crotonoyl-CoA. Glutaryl-CoA + Electron-transferring flavoprotein <=> Crotonoyl-CoA + Reduced electron-transferring flavoprotein + CO2 (R02488, EC 1.3.8.6). Catalysed by glutaryl-CoA dehydrogenase: AR0_01740.
Indole <=> L-Tryptophan. L-Serine + Indole <=> L-Tryptophan + H2O (R00674, EC 4.2.1.20). Catalysed by tryptophan synthase alpha chain: AR0_14700; tryptophan synthase beta chain: AR0_14695.
meso-2,6-Diaminoheptanedioate <=> L-2-Amino-6-oxoheptanedioate. meso-2,6-Diaminoheptanedioate + NADP+ + H2O <=> L-2-Amino-6-oxoheptanedioate + Ammonia + NADPH + H+ (R02755, EC 1.4.1.16). Catalysed by diaminopimelate dehydrogenase: AR0_12640.
Propanoyl-CoA <=> (S)-Methylmalonyl-CoA. ATP + Propanoyl-CoA + HCO3- <=> ADP + Orthophosphate + (S)-Methylmalonyl-CoA (R01859, EC 6.4.1.3). Catalysed by acetyl-CoA/propionyl-CoA/long-chain acyl-CoA carboxylase, biotin carboxylase, biotin carboxyl carrier protein: AR0_04090; acyl-CoA carboxylase epsilon subunit: AR0_04120.
Prephenate <=> 3-(4-Hydroxyphenyl)pyruvate. Prephenate + NAD+ <=> 3-(4-Hydroxyphenyl)pyruvate + CO2 + NADH + H+ (R01728, EC 1.3.1.12). Catalysed by prephenate dehydrogenase: AR0_01420.
Isocitrate <=> Oxalosuccinate. Isocitrate + NADP+ <=> Oxalosuccinate + NADPH + H+ (R01899, EC 1.1.1.42). Catalysed by isocitrate dehydrogenase: AR0_03910.
Oxalosuccinate <=> 2-Oxoglutarate. Oxalosuccinate <=> 2-Oxoglutarate + CO2 (R00268, EC 1.1.1.42). Catalysed by isocitrate dehydrogenase: AR0_03910.
(S)-Malate <=> Oxaloacetate. (S)-Malate + Quinone <=> Oxaloacetate + Hydroquinone (R00361, EC 1.1.5.4). Catalysed by malate dehydrogenase (quinone): AR0_09445.
(S)-Malate <=> Fumarate. (S)-Malate <=> Fumarate + H2O (R01082, EC 4.2.1.2). Catalysed by fumarate hydratase, class II: aspA (AR0_05550).
D-Glucose 1-phosphate <=> alpha-D-Glucose 6-phosphate (R00959, EC 5.4.2.2). Catalysed by phosphoglucomutase: AR0_12200.
alpha-D-Glucose 6-phosphate <=> beta-D-Glucose 6-phosphate (R02739, EC 5.1.3.15, 5.3.1.9). Catalysed by glucose-6-phosphate 1-epimerase: AR0_11145; glucose-6-phosphate isomerase: AR0_04820.
beta-D-Glucose 6-phosphate <=> D-Glucono-1,5-lactone 6-phosphate. beta-D-Glucose 6-phosphate + NADP+ <=> D-Glucono-1,5-lactone 6-phosphate + NADPH + H+ (R02736, EC 1.1.1.363, 1.1.1.49). Catalysed by glucose-6-phosphate 1-dehydrogenase: AR0_08395.
D-Glucono-1,5-lactone 6-phosphate <=> 6-Phospho-D-gluconate. D-Glucono-1,5-lactone 6-phosphate + H2O <=> 6-Phospho-D-gluconate (R02035, EC 3.1.1.31). Catalysed by 6-phosphogluconolactonase: AR0_08405.
6-Phospho-D-gluconate <=> D-Ribulose 5-phosphate. 6-Phospho-D-gluconate + NADP+ <=> D-Ribulose 5-phosphate + CO2 + NADPH + H+ (R01528, EC 1.1.1.44). Catalysed by 6-phosphogluconate dehydrogenase: AR0_07795.
6-Phospho-D-gluconate <=> D-Ribulose 5-phosphate. 6-Phospho-D-gluconate + NAD+ <=> D-Ribulose 5-phosphate + CO2 + NADH + H+ (R10221, EC 1.1.1.343). Catalysed by 6-phosphogluconate dehydrogenase: AR0_07795.
beta-D-Glucose 6-phosphate <=> D-Glucono-1,5-lactone 6-phosphate. beta-D-Glucose 6-phosphate + NAD+ <=> D-Glucono-1,5-lactone 6-phosphate + NADH + H+ (R10907, EC 1.1.1.363). Catalysed by glucose-6-phosphate 1-dehydrogenase: AR0_08395.
alpha-D-Glucose 6-phosphate <=> beta-D-Fructose 6-phosphate (R02740, EC 5.3.1.9). Catalysed by glucose-6-phosphate isomerase: AR0_04820.
alpha-D-Glucose 6-phosphate <=> D-Fructose 6-phosphate (R13199, EC 5.3.1.9). Catalysed by glucose-6-phosphate isomerase: AR0_04820.
D-Glucose 1-phosphate <=> D-Glucose 6-phosphate (R08639, EC 5.4.2.2). Catalysed by phosphoglucomutase: AR0_12200.
D-Glucose 6-phosphate <=> D-Glucose. ATP + D-Glucose <=> ADP + D-Glucose 6-phosphate (R00299, EC 2.7.1.2). Catalysed by glucokinase: AR0_10385, AR0_12845.
D-Gluconic acid <=> 6-Phospho-D-gluconate. ATP + D-Gluconic acid <=> ADP + 6-Phospho-D-gluconate (R01737, EC 2.7.1.12). Catalysed by gluconokinase: AR0_11955; gluconokinase: AR0_14570.
D-Glucose 6-phosphate <=> D-Fructose 6-phosphate (R00771, EC 5.3.1.9). Catalysed by glucose-6-phosphate isomerase: AR0_04820.
D-Glucose 6-phosphate <=> 1D-myo-Inositol 3-phosphate (R07324, EC 5.5.1.4). Catalysed by myo-inositol-1-phosphate synthase: AR0_14510.
1D-myo-Inositol 3-phosphate <=> myo-Inositol. 1D-myo-Inositol 3-phosphate + H2O <=> myo-Inositol + Orthophosphate (R01187, EC 3.1.3.25). Catalysed by myo-inositol-1(or 4)-monophosphatase: AR0_08985, AR0_09885.
myo-Inositol <=> 2,4,6/3,5-Pentahydroxycyclohexanone. myo-Inositol + NAD+ <=> 2,4,6/3,5-Pentahydroxycyclohexanone + NADH + H+ (R01183, EC 1.1.1.18). Catalysed by myo-inositol 2-dehydrogenase / D-chiro-inositol 1-dehydrogenase: AR0_01110, AR0_10020, AR0_14830, AR0_14835.
Starch <=> D-Glucose 1-phosphate. Starch + Orthophosphate <=> Amylose + D-Glucose 1-phosphate (R02111, EC 2.4.1.1). Catalysed by glycogen phosphorylase: AR0_07020; 4-alpha-glucanotransferase: AR0_10985.
Starch <=> Maltose + Dextrin. Starch <=> Dextrin + Maltose (R02112, EC 3.2.1.1). Catalysed by maltose alpha-D-glucosyltransferase / alpha-amylase: AR0_11015.
Maltodextrin <=> Maltose. Maltodextrin + H2O <=> Maltose (R11262, EC 3.2.1.1). Catalysed by maltose alpha-D-glucosyltransferase / alpha-amylase: AR0_11015.
L-Homoserine <=> O-Succinyl-L-homoserine. Succinyl-CoA + L-Homoserine <=> CoA + O-Succinyl-L-homoserine (R01777, EC 2.3.1.46). Catalysed by homoserine O-acetyltransferase/O-succinyltransferase: AR0_03855.
O-Succinyl-L-homoserine <=> Succinate + L-Cystathionine. O-Succinyl-L-homoserine + L-Cysteine <=> L-Cystathionine + Succinate (R03260, EC 2.5.1.48). Catalysed by cystathionine gamma-synthase: AR0_11720.
Succinate <=> Succinyl-CoA. ATP + Succinate + CoA <=> ADP + Orthophosphate + Succinyl-CoA (R00405, EC 6.2.1.5). Catalysed by succinyl-CoA synthetase alpha subunit: AR0_12325; succinyl-CoA synthetase beta subunit: AR0_12330.
Succinate <=> Fumarate. Quinone + Succinate <=> Hydroquinone + Fumarate (R02164, EC 1.3.5.1). Catalysed by succinate dehydrogenase flavoprotein subunit: sdhA (AR0_02390); succinate dehydrogenase iron-sulfur subunit: AR0_02395; succinate dehydrogenase cytochrome b subunit: AR0_02385.
Succinate <=> Succinyl-CoA. Succinyl-CoA + Acetate <=> Acetyl-CoA + Succinate (R10343, EC 2.8.3.18). Catalysed by succinyl-CoA:acetate CoA-transferase: AR0_03090, AR0_12360.
L-Threonine <=> 2-Oxobutanoate. L-Threonine <=> 2-Oxobutanoate + Ammonia (R00996, EC 4.3.1.19). Catalysed by threonine dehydratase: AR0_10110.
Fe-coproporphyrin III <=> Coproporphyrin III. Fe-coproporphyrin III + 2 H+ <=> Coproporphyrin III + Fe2+ (R11329, EC 4.99.1.9). Catalysed by protoporphyrin/coproporphyrin ferrochelatase: AR0_08225.
Aminofructose 6-phosphate <=> Iminoerythrose 4-phosphate. Aminofructose 6-phosphate + D-Ribose 5-phosphate <=> Iminoerythrose 4-phosphate + Sedoheptulose 7-phosphate (R06590, EC 2.2.1.1). Catalysed by transketolase: AR0_08385.
AMP <=> ADP. ATP + AMP <=> 2 ADP (R00127, EC 2.7.4.3). Catalysed by adenylate kinase: AR0_03400.
IMP <=> 1-(5'-Phosphoribosyl)-5-formamido-4-imidazolecarboxamide. IMP + H2O <=> 1-(5'-Phosphoribosyl)-5-formamido-4-imidazolecarboxamide (R01127, EC 3.5.4.10). Catalysed by phosphoribosylaminoimidazolecarboxamide formyltransferase / IMP cyclohydrolase: purH (AR0_04870).
Xanthosine 5'-phosphate <=> Xanthine. Xanthosine 5'-phosphate + Diphosphate <=> Xanthine + 5-Phospho-alpha-D-ribose 1-diphosphate (R02142, EC 2.4.2.8). Catalysed by hypoxanthine phosphoribosyltransferase: AR0_13080.
Xanthosine 5'-phosphate <=> Xanthosine. Xanthosine 5'-phosphate + H2O <=> Xanthosine + Orthophosphate (R02719, EC 3.1.3.5). Catalysed by 5'-nucleotidase: AR0_00125, AR0_02010; 5'-nucleotidase: AR0_10745.
Xanthosine <=> Xanthine. Xanthosine + H2O <=> Xanthine + D-Ribose (R02143, EC 3.2.2.1). Catalysed by purine nucleosidase: AR0_13750.
L-Asparagine <=> L-Aspartate. L-Asparagine + H2O <=> L-Aspartate + Ammonia (R00485, EC 3.5.1.1). Catalysed by L-asparaginase: AR0_10165.
Sulfate <=> Adenylyl sulfate. ATP + Sulfate <=> Diphosphate + Adenylyl sulfate (R00529, EC 2.7.7.4). Catalysed by sulfate adenylyltransferase subunit 1: AR0_13610; sulfate adenylyltransferase subunit 2: AR0_13615.
L-Asparagine <=> L-Aspartate. ATP + L-Aspartate + L-Glutamine + H2O <=> AMP + Diphosphate + L-Asparagine + L-Glutamate (R00578, EC 6.3.5.4). Catalysed by asparagine synthase (glutamine-hydrolysing): AR0_10440.
(S)-Lactate <=> Pyruvate. (S)-Lactate + NAD+ <=> Pyruvate + NADH + H+ (R00703, EC 1.1.1.27). Catalysed by L-lactate dehydrogenase: ldh (AR0_14140).
Ethanol <=> Acetaldehyde. Ethanol + NADP+ <=> Acetaldehyde + NADPH + H+ (R00746, EC 1.1.1.2). Catalysed by alcohol dehydrogenase (NADP+): AR0_02015.
Ethanol <=> Acetaldehyde. Ethanol + NAD+ <=> Acetaldehyde + NADH + H+ (R00754, EC 1.1.1.1). Catalysed by alcohol dehydrogenase, propanol-preferring: AR0_13585.
5-Phosphoribosylamine <=> 5-Phospho-alpha-D-ribose 1-diphosphate. 5-Phosphoribosylamine + Diphosphate + L-Glutamate <=> L-Glutamine + 5-Phospho-alpha-D-ribose 1-diphosphate + H2O (R01072, EC 2.4.2.14). Catalysed by amidophosphoribosyltransferase: AR0_12435.
L-Leucine <=> 4-Methyl-2-oxopentanoate. L-Leucine + 2-Oxoglutarate <=> 4-Methyl-2-oxopentanoate + L-Glutamate (R01090, EC 2.6.1.42). Catalysed by branched-chain amino acid aminotransferase: AR0_10475.
beta-D-Glucose <=> beta-D-Glucose 6-phosphate. ATP + beta-D-Glucose <=> ADP + beta-D-Glucose 6-phosphate (R01600, EC 2.7.1.2). Catalysed by glucokinase: AR0_10385, AR0_12845.
beta-D-Glucose <=> beta-D-Glucose 6-phosphate. Polyphosphate + beta-D-Glucose <=> Polyphosphate + beta-D-Glucose 6-phosphate (R02187, EC 2.7.1.63). Catalysed by polyphosphate glucokinase: AR0_08990.
Apo-[acyl-carrier protein] <=> Acyl-carrier protein. CoA + Apo-[acyl-carrier protein] <=> Adenosine 3',5'-bisphosphate + Acyl-carrier protein (R01625, EC 2.7.8.7). Catalysed by holo-[acyl-carrier protein] synthase: AR0_11985; enterobactin synthetase component D / holo-[acyl-carrier protein] synthase: AR0_09340.
alpha-D-Glucose <=> alpha-D-Glucose 6-phosphate. ATP + alpha-D-Glucose <=> ADP + alpha-D-Glucose 6-phosphate (R01786, EC 2.7.1.2). Catalysed by glucokinase: AR0_10385, AR0_12845.
alpha-D-Glucose <=> alpha-D-Glucose 6-phosphate. Polyphosphate + alpha-D-Glucose <=> Polyphosphate + alpha-D-Glucose 6-phosphate (R02189, EC 2.7.1.63). Catalysed by polyphosphate glucokinase: AR0_08990.
N-Acetylornithine <=> N-Acetyl-L-glutamate 5-semialdehyde. N-Acetylornithine + 2-Oxoglutarate <=> N-Acetyl-L-glutamate 5-semialdehyde + L-Glutamate (R02283, EC 2.6.1.11). Catalysed by acetylornithine/N-succinyldiaminopimelate aminotransferase: argD (AR0_07510).
(R,R)-Butane-2,3-diol <=> (R)-Acetoin. (R,R)-Butane-2,3-diol + NAD+ <=> (R)-Acetoin + NADH + H+ (R02946, EC 1.1.1.4). Catalysed by meso-butanediol dehydrogenase / (S,S)-butanediol dehydrogenase / diacetyl reductase: AR0_12965.
(S,S)-Butane-2,3-diol <=> (S)-Acetoin. (S,S)-Butane-2,3-diol + NAD+ <=> (S)-Acetoin + NADH + H+ (R03707, EC 1.1.1.76). Catalysed by meso-butanediol dehydrogenase / (S,S)-butanediol dehydrogenase / diacetyl reductase: AR0_12965.
5-Phosphoribosylamine <=> 5'-Phosphoribosylglycinamide. ATP + 5-Phosphoribosylamine + Glycine <=> ADP + Orthophosphate + 5'-Phosphoribosylglycinamide (R04144, EC 6.3.4.13). Catalysed by phosphoribosylamine---glycine ligase: AR0_12520.
5'-Phosphoribosylglycinamide <=> 5'-Phosphoribosyl-N-formylglycinamide. 10-Formyltetrahydrofolate + 5'-Phosphoribosylglycinamide <=> Tetrahydrofolate + 5'-Phosphoribosyl-N-formylglycinamide (R04325, EC 2.1.2.2). Catalysed by phosphoribosylglycinamide formyltransferase 1: AR0_04865.
5'-Phosphoribosyl-N-formylglycinamide <=> 2-(Formamido)-N1-(5'-phosphoribosyl)acetamidine. ATP + 5'-Phosphoribosyl-N-formylglycinamide + L-Glutamine + H2O <=> ADP + Orthophosphate + 2-(Formamido)-N1-(5'-phosphoribosyl)acetamidine + L-Glutamate (R04463, EC 6.3.5.3). Catalysed by phosphoribosylformylglycinamidine synthase subunit PurS: AR0_12465; phosphoribosylformylglycinamidine synthase subunit PurQ / glutaminase: AR0_12460; phosphoribosylformylglycinamidine synthase subunit PurL: AR0_12455.
2-(Formamido)-N1-(5'-phosphoribosyl)acetamidine <=> Aminoimidazole ribotide. ATP + 2-(Formamido)-N1-(5'-phosphoribosyl)acetamidine <=> ADP + Orthophosphate + Aminoimidazole ribotide (R04208, EC 6.3.3.1). Catalysed by phosphoribosylformylglycinamidine cyclo-ligase: AR0_12430.
Aminoimidazole ribotide <=> 5-Carboxyamino-1-(5-phospho-D-ribosyl)imidazole. ATP + Aminoimidazole ribotide + HCO3- <=> ADP + Orthophosphate + 5-Carboxyamino-1-(5-phospho-D-ribosyl)imidazole (R07404, EC 6.3.4.18). Catalysed by 5-(carboxyamino)imidazole ribonucleotide synthase: AR0_04145.
5-Carboxyamino-1-(5-phospho-D-ribosyl)imidazole <=> 1-(5-Phospho-D-ribosyl)-5-amino-4-imidazolecarboxylate (R07405, EC 5.4.99.18). Catalysed by 5-(carboxyamino)imidazole ribonucleotide mutase: AR0_04160.
1-(5-Phospho-D-ribosyl)-5-amino-4-imidazolecarboxylate <=> 1-(5'-Phosphoribosyl)-5-amino-4-(N-succinocarboxamide)-imidazole. ATP + 1-(5-Phospho-D-ribosyl)-5-amino-4-imidazolecarboxylate + L-Aspartate <=> ADP + Orthophosphate + 1-(5'-Phosphoribosyl)-5-amino-4-(N-succinocarboxamide)-imidazole (R04591, EC 6.3.2.6). Catalysed by phosphoribosylaminoimidazole-succinocarboxamide synthase: AR0_12495.
1-(5'-Phosphoribosyl)-5-amino-4-(N-succinocarboxamide)-imidazole <=> 1-(5'-Phosphoribosyl)-5-amino-4-imidazolecarboxamide. 1-(5'-Phosphoribosyl)-5-amino-4-(N-succinocarboxamide)-imidazole <=> Fumarate + 1-(5'-Phosphoribosyl)-5-amino-4-imidazolecarboxamide (R04559, EC 4.3.2.2). Catalysed by adenylosuccinate lyase: AR0_12510.
1-(5'-Phosphoribosyl)-5-amino-4-imidazolecarboxamide <=> 1-(5'-Phosphoribosyl)-5-formamido-4-imidazolecarboxamide. 10-Formyltetrahydrofolate + 1-(5'-Phosphoribosyl)-5-amino-4-imidazolecarboxamide <=> Tetrahydrofolate + 1-(5'-Phosphoribosyl)-5-formamido-4-imidazolecarboxamide (R04560, EC 2.1.2.3). Catalysed by phosphoribosylaminoimidazolecarboxamide formyltransferase / IMP cyclohydrolase: purH.
5'-Phosphoribosylglycinamide <=> 5'-Phosphoribosyl-N-formylglycinamide. Formate + ATP + 5'-Phosphoribosylglycinamide <=> ADP + Orthophosphate + 5'-Phosphoribosyl-N-formylglycinamide (R06974, EC 6.3.1.21). Catalysed by phosphoribosylglycinamide formyltransferase 2: AR0_13395.
2-Octaprenyl-6-methoxy-1,4-benzoquinone <=> 2-Octaprenyl-3-methyl-6-methoxy-1,4-benzoquinone. 2-Octaprenyl-6-methoxy-1,4-benzoquinone + S-Adenosyl-L-methionine <=> 2-Octaprenyl-3-methyl-6-methoxy-1,4-benzoquinone + S-Adenosyl-L-homocysteine (R04990). Catalysed by demethylmenaquinone methyltransferase / 2-methoxy-6-polyprenyl-1,4-benzoquinol methylase: AR0_02905.
meso-2,3-Butanediol <=> (R)-Acetoin. meso-2,3-Butanediol + NAD+ <=> (R)-Acetoin + NADH + H+ (R10505, EC 1.1.1.-). Catalysed by meso-butanediol dehydrogenase / (S,S)-butanediol dehydrogenase / diacetyl reductase: AR0_12965.
Very-long-chain acyl-CoA <=> Very-long-chain alpha-carboxyacyl-CoA. ATP + Very-long-chain acyl-CoA + HCO3- <=> ADP + Orthophosphate + Very-long-chain alpha-carboxyacyl-CoA (R13256, EC 6.4.1.-). Catalysed by acetyl-CoA/propionyl-CoA/long-chain acyl-CoA carboxylase, biotin carboxylase, biotin carboxyl carrier protein: AR0_04090; acyl-CoA carboxylase epsilon subunit: AR0_04120.
Meromycolic acid <=> Meromycoloyl-[acp Pks13]. ATP + Meromycolic acid + Acyl-carrier protein <=> AMP + Diphosphate + Meromycoloyl-[acp Pks13] (R13274, EC 6.2.1.-). Catalysed by fatty acyl-AMP ligase FadD32: AR0_13955.
Trehalose mycolic-beta-ketoester <=> Trehalose monomycolate. Trehalose monomycolate + NADP+ <=> Trehalose mycolic-beta-ketoester + NADPH + H+ (R13276). Catalysed by mycolic acid reductase: AR0_11875.
Trehalose monomycolate <=> Trehalose dimycolate + alpha,alpha-Trehalose. 2 Trehalose monomycolate <=> alpha,alpha-Trehalose + Trehalose dimycolate (R13277, EC 2.3.1.122). Catalysed by diacylglycerol O-acyltransferase / trehalose O-mycolyltransferase / mycolyltransferase Ag85: AR0_13980.
Links Sinigrin and Sinigrin-6-phosphate. Sinigrin + Protein N(pi)-phospho-L-histidine <=> Sinigrin-6-phosphate + Protein histidine (R13791, EC 2.7.1.-). Catalysed by beta-glucoside PTS system EIICBA component: AR0_07320.
UDP-glucose <=> D-Glucose 1-phosphate. UTP + D-Glucose 1-phosphate <=> Diphosphate + UDP-glucose (R00289, EC 2.7.7.9). Catalysed by UTP--glucose-1-phosphate uridylyltransferase: AR0_04965.
Sucrose <=> D-Fructose. Sucrose + H2O <=> D-Fructose + D-Glucose (R00801, EC 3.2.1.26). Catalysed by beta-fructofuranosidase: AR0_06080, AR0_12825.
UDP-glucose <=> alpha,alpha'-Trehalose 6-phosphate. UDP-glucose + alpha-D-Glucose 6-phosphate <=> UDP + alpha,alpha'-Trehalose 6-phosphate (R02737, EC 2.4.1.15). Catalysed by trehalose 6-phosphate synthase: AR0_12750.
alpha,alpha'-Trehalose 6-phosphate <=> alpha,alpha-Trehalose. alpha,alpha'-Trehalose 6-phosphate + H2O <=> alpha,alpha-Trehalose + Orthophosphate (R02778, EC 3.1.3.12). Catalysed by trehalose 6-phosphate phosphatase: AR0_12760.
Prephytoene diphosphate <=> all-trans-Phytoene + Diphosphate (R07270, EC 2.5.1.32). Catalysed by 15-cis-phytoene synthase: AR0_11655.
Enzyme N6-(dihydrolipoyl)lysine + NAD+ <=> Enzyme N6-(lipoyl)lysine + NADH + H+ (R07618, EC 1.8.1.4). Catalysed by dihydrolipoyl dehydrogenase: AR0_02365.

Other genes on the map:
AR0_13945: polyketide synthase 13 [K12437]

Modules complete in this genome:
Valine/isoleucine biosynthesis, pyruvate => valine / 2-oxobutanoate => isoleucine (M00019)
Cysteine biosynthesis, serine => cysteine (M00021)
Shikimate pathway, phosphoenolpyruvate + erythrose-4P => chorismate (M00022)
Tryptophan biosynthesis, chorismate => tryptophan (M00023)
C10-C20 isoprenoid biosynthesis, bacteria (M00364)
C10-C20 isoprenoid biosynthesis, archaea (M00365)
Histidine biosynthesis, PRPP => histidine (M00026)
Glyoxylate cycle (M00012)
Pantothenate biosynthesis, valine/L-aspartate => pantothenate (M00119)
Threonine biosynthesis, aspartate => homoserine => threonine (M00018)
C5 isoprenoid biosynthesis, non-mevalonate pathway (M00096)
Leucine biosynthesis, 2-oxoisovalerate => 2-oxoisocaproate (M00432)
dTDP-L-Rha biosynthesis, Glc-1P => dTDP-L-Rha (M00793)
